Path2Models BMID000000141027: Alanine, aspartate and glutamate metabolism
Organism: Halalkalicoccus jeotgali (strain DSM 18796 / CECT 7217 / JCM 14584 / KCTC 4019 / B3)
26 reactions and 27 genes.
The model assigns no subsystems; reactions are grouped by the KEGG pathway of their KEGG reaction, so a group may be only a fragment of its pathway. Arrows are two-way because the pipeline did not curate directions.

1. 5-phosphoribosylamine:diphosphate phospho-alpha-D-ribosyltransferase (glutamate-amidating), EC 2.4.2.14
   H2O + L-glutamine zwitterion + 5-phosphoribosyl diphosphate <=> diphosphate(3-) + 5-phosphonato-D-ribosylaminium(1-) + L-glutamate  (intracellular)
   Genes: purF

2. hydrogen-carbonate:L-glutamine amido-ligase (ADP-forming, carbamate-phosphorylating), EC 6.3.5.5
   H2O + 2 ATP + L-glutamine zwitterion + bicarbonate <=> 2 H(+) + carbamoyl phosphate(2-) + 2 ADP + L-glutamate + phosphate  (intracellular)
   Genes: carB or carA

3. carbamoyl-phosphate:L-aspartate carbamoyltransferase, EC 2.1.3.2
   H(+) + N-carbamoyl-L-aspartate(2-) + phosphate <=> carbamoyl phosphate(2-) + L-aspartate(1-)  (intracellular)
   Genes: pyrB or pyrI

4. IMP:L-aspartate ligase (GDP-forming), EC 6.3.4.4
   H(+) + IMP(2-) + L-aspartate(1-) + GTP <=> 2 H(+) + GDP(2-) + N(6)-(1,2-dicarboxylatoethyl)-AMP(4-) + phosphate  (intracellular)
   Genes: HACJB3_RS08080

5. N6-(1,2-dicarboxyethyl)AMP AMP-lyase (fumarate-forming), EC 4.3.2.2
   AMP + fumarate(2-) <=> N(6)-(1,2-dicarboxylatoethyl)-AMP(4-)  (intracellular)
   Genes: purB

6. L-aspartate:L-glutamine amido-ligase (AMP-forming), EC 6.3.5.4
   H2O + ATP + L-glutamine zwitterion + L-aspartate(1-) <=> H(+) + diphosphate(3-) + AMP + L-asparagine zwitterion + L-glutamate  (intracellular)
   Genes: HACJB3_RS05125 or HACJB3_RS05755 or HACJB3_RS07955 or HACJB3_RS10685 or HACJB3_RS13215 or HACJB3_RS14135 or HACJB3_RS13250 or gltB

7. L-Asparagine amidohydrolase, EC 3.5.1.1, 3.5.1.38, 3.5.5.4
   NH4(+) + L-aspartate(1-) <=> L-asparagine zwitterion + H2O  (intracellular)
   Genes: HACJB3_RS13250 or HACJB3_RS05125 or HACJB3_RS05755 or HACJB3_RS07955 or HACJB3_RS10685 or HACJB3_RS13215 or HACJB3_RS14135

8. L-aspartate:ammonia ligase (AMP-forming), EC 6.3.1.1, 6.3.5.4
   H(+) + diphosphate(3-) + AMP + L-asparagine zwitterion <=> NH4(+) + ATP + L-aspartate(1-)  (intracellular)
   Genes: HACJB3_RS05125 or HACJB3_RS05755 or HACJB3_RS07955 or HACJB3_RS10685 or HACJB3_RS13215 or HACJB3_RS13250 or HACJB3_RS14135

9. L-Aspartate:2-oxoglutarate aminotransferase, EC 2.6.1.1
   oxaloacetate + L-glutamate <=> 2-oxoglutarate + L-aspartate(1-)  (intracellular)
   Genes: HACJB3_RS11440 or HACJB3_RS12035

10. L-Glutamate:NADP+ oxidoreductase (transaminating), EC 1.4.1.13
   H(+) + 2-oxoglutarate + L-glutamine zwitterion + NADPH <=> NADP(+) + 2 L-glutamate  (intracellular)
   Genes: gltB or gdhB or HACJB3_RS11045 or HACJB3_RS11440 or HACJB3_RS12035 or HACJB3_RS05125 or HACJB3_RS05755 or HACJB3_RS07955 or HACJB3_RS10685 or HACJB3_RS13215 or HACJB3_RS14135

11. L-glutamate:NAD+ oxidoreductase (transaminating), EC 1.4.1.14
   H(+) + NADH(2-) + 2-oxoglutarate + L-glutamine zwitterion <=> NAD(+) + 2 L-glutamate  (intracellular)
   Genes: gltB or gdhB or HACJB3_RS11045 or HACJB3_RS11440 or HACJB3_RS12035 or HACJB3_RS05125 or HACJB3_RS05755 or HACJB3_RS07955 or HACJB3_RS10685 or HACJB3_RS13215 or HACJB3_RS14135

12. L-glutamate:NAD+ oxidoreductase (deaminating), EC 1.4.1.2, 1.4.1.3, 1.4.1.4
   H2O + NAD(+) + L-glutamate <=> H(+) + NADH(2-) + NH4(+) + 2-oxoglutarate  (intracellular)
   Genes: gdhB or HACJB3_RS11045 or HACJB3_RS11440 or HACJB3_RS12035 or gltB

13. L-Glutamate:NADP+ oxidoreductase (deaminating), EC 1.4.1.13, 1.4.1.2, 1.4.1.3, 1.4.1.4
   H2O + NADP(+) + L-glutamate <=> H(+) + NH4(+) + 2-oxoglutarate + NADPH  (intracellular)
   Genes: gdhB or HACJB3_RS11045 or HACJB3_RS11440 or HACJB3_RS12035 or gltB

14. 4-aminobutanoate:2-oxoglutarate aminotransferase, EC 2.6.1.19
   4-oxobutanoate + L-glutamate <=> 4-aminobutanoate + 2-oxoglutarate  (intracellular)
   Genes: HACJB3_RS08740

15. 4-aminobutyrate transaminase (pyruvate dependent), EC 2.6.1.-, 2.6.1.96
   4-oxobutanoate + L-alanine zwitterion <=> 4-aminobutanoate + pyruvate  (intracellular)
   Genes: HACJB3_RS08740

16. L-Alanine:glyoxylate aminotransferase, EC 2.6.1.44
   pyruvate + glycine <=> L-alanine zwitterion + glyoxylate  (intracellular)
   Genes: HACJB3_RS03200

17. L-Alanine:2-oxoglutarate aminotransferase, EC 2.6.1.2
   pyruvate + L-glutamate <=> 2-oxoglutarate + L-alanine zwitterion  (intracellular)
   Genes: HACJB3_RS03200 or HACJB3_RS11440 or HACJB3_RS12035

18. L-Alanine:NAD+ oxidoreductase (deaminating), EC 1.4.1.1
   H2O + L-alanine zwitterion + NAD(+) <=> H(+) + NADH(2-) + NH4(+) + pyruvate  (intracellular)
   Genes: HACJB3_RS03200

19. Succinate-semialdehyde:NAD+ oxidoreductase, EC 1.2.1.16, 1.2.1.24
   2 H(+) + NADH(2-) + succinate(2-) <=> 4-oxobutanoate + H2O + NAD(+)  (intracellular)
   Genes: HACJB3_RS07715

20. Succinate-semialdehyde:NADP+ oxidoreductase, EC 1.2.1.16, 1.2.1.79
   2 H(+) + succinate(2-) + NADPH <=> 4-oxobutanoate + H2O + NADP(+)  (intracellular)
   Genes: HACJB3_RS07715

21. L-Glutamate:ammonia ligase (ADP-forming), EC 6.3.1.2
   H(+) + L-glutamine zwitterion + ADP + phosphate <=> NH4(+) + ATP + L-glutamate  (intracellular)
   Genes: glnA

22. L-glutamine:D-fructose-6-phosphate isomerase (deaminating), EC 2.6.1.16
   L-glutamine zwitterion + beta-D-fructofuranose 6-phosphate(2-) <=> 2-ammonio-2-deoxy-D-glucopyranose 6-phosphate(1-) + L-glutamate  (intracellular)
   Genes: glmS or glmS or glmS or HACJB3_RS04720

23. L-Glutamine amidohydrolase, EC 1.4.1.13, 1.4.7.1, 3.5.1.2, 3.5.1.38, 4.3.3.6, 6.3.5.4, 6.3.5.5
   H2O + L-glutamine zwitterion <=> NH4(+) + L-glutamate  (intracellular)
   Genes: glnA

24. L-alanine:oxaloacetate aminotransferase, EC 2.6.1.12
   pyruvate + L-aspartate(1-) <=> L-alanine zwitterion + oxaloacetate  (intracellular)
   Genes: HACJB3_RS03200

25. L-Citrulline:L-aspartate ligase (AMP-forming), EC 6.3.4.5
   H(+) + diphosphate(3-) + AMP + (N(omega)-L-arginino)succinate(1-) <=> L-citrulline zwitterion + ATP + L-aspartate(1-)  (intracellular)
   Genes: HACJB3_RS00995

26. 2-(Nomega-L-arginino)succinate arginine-lyase (fumarate-forming), EC 4.3.2.1
   L-argininium(1+) + fumarate(2-) <=> (N(omega)-L-arginino)succinate(1-)  (intracellular)
   Genes: argH

Genes: purF, purB, HACJB3_RS08080, carB, carA, pyrB, pyrI, HACJB3_RS05125, HACJB3_RS05755, HACJB3_RS07955, HACJB3_RS10685, HACJB3_RS13215, HACJB3_RS14135, HACJB3_RS13250, gltB, HACJB3_RS11440, HACJB3_RS12035, HACJB3_RS00995, argH, HACJB3_RS03200, HACJB3_RS07715, gdhB, HACJB3_RS11045, HACJB3_RS08740, glnA, glmS, HACJB3_RS04720